One subsystem of Path2Models BMID000000141617, a genome-scale metabolic model of Lactobacillus rhamnosus (strain Lc 705): 15 reactions and 23 genes.
The model assigns no subsystems; reactions are grouped by the KEGG pathway of their KEGG reaction, so a group may be only a fragment of its pathway. Arrows are two-way because the pipeline did not curate directions.

1. acetyl-CoA:acetoacetyl-CoA C-acetyltransferase (thioester-hydrolysing, carboxymethyl-forming), EC 2.3.3.10, 4.1.3.5
   H(+) + CoA + (3S)-3-hydroxy-3-methylglutaryl-CoA(5-) <=> acetoacetyl-CoA(4-) + H2O + acetyl-CoA(4-)  (intracellular)
   Genes: LC705_01820
   KEGG R01978

2. Acetyl-CoA:acetyl-CoA C-acetyltransferase, EC 2.3.1.16, 2.3.1.9
   CoA + acetoacetyl-CoA(4-) <=> 2 acetyl-CoA(4-)  (intracellular)
   Genes: LC705_01822
   KEGG R00238

3. ATP:4-(Cytidine 5'-diphospho)-2-C-methyl-D-erythritol 2-phosphotransferase, EC 2.7.1.148
   H(+) + 4-CDP-2-C-methyl-D-erythritol 2-phosphate + ADP <=> 4-CDP-2-C-methyl-D-erythritol(2-) + ATP  (intracellular)
   Genes: LC705_02577 or MetaCyc_GHIC_1957_MONOMER
   KEGG R05634

4. (R)-Mevalonate:NAD+ oxidoreductase (CoA-acetylating), EC 1.1.1.88
   2 H(+) + 2 NADH(2-) + (3S)-3-hydroxy-3-methylglutaryl-CoA(5-) <=> CoA + (R)-mevalonate + 2 NAD(+)  (intracellular)
   Genes: LC705_01821 or MetaCyc_GHIC_2152_MONOMER
   KEGG R02081

5. ATP:(R)-mevalonate 5-phosphotransferase, EC 2.7.1.36
   H(+) + (R)-5-phosphonatomevalonate(3-) + ADP <=> ATP + (R)-mevalonate  (intracellular)
   Genes: LC705_01513 or MetaCyc_GHIC_2155_MONOMER
   KEGG R02245

6. (R)-Mevalonate:NADP+ oxidoreductase (CoA acylating), EC 1.1.1.34
   2 H(+) + (3S)-3-hydroxy-3-methylglutaryl-CoA(5-) + 2 NADPH <=> CoA + (R)-mevalonate + 2 NADP(+)  (intracellular)
   Genes: LC705_01821 or MetaCyc_GHIC_2152_MONOMER
   KEGG R02082

7. Isopentenyl-diphosphate delta3-delta2-isomerase, EC 5.3.3.2
   Dimethylallyl diphosphate <=> Isopentenyl diphosphate  (intracellular)
   Genes: LC705_01515 or MetaCyc_GHIC_1706_MONOMER
   KEGG R01123

8. ATP:(R)-5-diphosphomevalonate carboxy-lyase (adding ATP; isopentenyl-diphosphate-forming), EC 4.1.1.33
   H(+) + CO(2) + ADP + Isopentenyl diphosphate + phosphate <=> ATP + (R)-Mevalonate-5-diphosphate  (intracellular)
   Genes: LC705_01514 or MetaCyc_GHIC_2153_MONOMER
   KEGG R01121

9. ATP:(R)-5-phosphomevalonate phosphotransferase, EC 2.7.4.2
   (R)-Mevalonate-5-diphosphate + ADP <=> H(+) + ATP + (R)-5-phosphonatomevalonate(3-)  (intracellular)
   Genes: LC705_01132 or MetaCyc_GHIC_2154_MONOMER
   KEGG R03245

10. GPPSYN-RXN, EC 2.5.1.1, 2.5.1.10, 2.5.1.29
   Dimethylallyl diphosphate + Isopentenyl diphosphate <=> Geranyl diphosphate + diphosphate(3-)  (intracellular)
   Genes: LC705_01661 or MetaCyc_GHIC_1954_MONOMER
   KEGG R01658

11. Geranyl-diphosphate:isopentenyl-diphosphate geranyltrans-transferase, EC 2.5.1.1, 2.5.1.10, 2.5.1.29
   Geranyl diphosphate + Isopentenyl diphosphate <=> diphosphate(3-) + Farnesyl diphosphate  (intracellular)
   Genes: LC705_01661 or MetaCyc_GHIC_1954_MONOMER
   KEGG R02003

12. (2E,6E)-farnesyl-diphosphate:isopentenyl-diphosphate cistransferase (adding 8 isopentenyl units), EC 2.5.1.31
   Farnesyl diphosphate + 8 Isopentenyl diphosphate <=> 8 diphosphate(3-) + Undecaprenyl diphosphate  (intracellular)
   Genes: LC705_01604
   KEGG R06447

13. trans,trans-Farnesyl-diphosphate:isopentenyl-diphosphate farnesyltranstransferase, EC 2.5.1.29
   Farnesyl diphosphate + Isopentenyl diphosphate <=> diphosphate(3-) + Geranylgeranyl diphosphate  (intracellular)
   Genes: LC705_01661 or MetaCyc_GHIC_1956_MONOMER
   KEGG R02061

14. (2E,6E)-farnesyl-diphosphate:isopentenyl-diphosphate farnesyltranstransferase (adding 4 isopentenyl units), EC 2.5.1.30
   Farnesyl diphosphate + 4 Isopentenyl diphosphate <=> 4 diphosphate(3-) + all-trans-Heptaprenyl diphosphate  (intracellular)
   Genes: LC705_02178 or LC705_02301 or LC705_02302 or MetaCyc_GHIC_1090_MONOMER
   KEGG R09247

15. (2E,6E)-farnesyl-diphosphate:isopentenyl-diphosphate farnesyltranstransferase (adding 5 isopentenyl units), EC 2.5.1.90
   Farnesyl diphosphate + 5 Isopentenyl diphosphate <=> 5 diphosphate(3-) + all-trans-Octaprenyl diphosphate  (intracellular)
   Genes: MetaCyc_GHIC_1955_MONOMER
   KEGG R09248

Genes: LC705_01822, LC705_01820, LC705_02577, MetaCyc_GHIC_1957_MONOMER, LC705_01513, MetaCyc_GHIC_2155_MONOMER, LC705_01821, MetaCyc_GHIC_2152_MONOMER, LC705_01515, MetaCyc_GHIC_1706_MONOMER, LC705_01514, MetaCyc_GHIC_2153_MONOMER, LC705_01132, MetaCyc_GHIC_2154_MONOMER, LC705_01661, MetaCyc_GHIC_1954_MONOMER, LC705_01604, MetaCyc_GHIC_1956_MONOMER, LC705_02178, LC705_02301, LC705_02302, MetaCyc_GHIC_1090_MONOMER, MetaCyc_GHIC_1955_MONOMER

Subsystem: Terpenoid backbone biosynthesis